# Pyruvate metabolism - Mycobacterium canettii CIPT 140010059
KEGG pathway mce00620
Organism: Mycobacterium canettii CIPT 140010059 (Prokaryotes > Bacteria > Actinomycetota > Mycobacterium)
Genes are placed on KEGG's reference pathway by orthology. The organism may not use every step.
Only part of this genome's gene assignments is listed here.
Class: Metabolism > Carbohydrate metabolism

## Pyruvate oxidation, pyruvate => acetyl-CoA (module M00307, complete in this genome)
Step 1: Pyruvate + Thiamin diphosphate => 2-(alpha-Hydroxyethyl)thiamine diphosphate. Pyruvate + Thiamin diphosphate <=> 2-(alpha-Hydroxyethyl)thiamine diphosphate + CO2 (R00014, EC 1.2.4.1). Catalysed by pyruvate dehydrogenase E1 component: aceE (MCAN_22631).
Step 2: 2-(alpha-Hydroxyethyl)thiamine diphosphate + Enzyme N6-(lipoyl)lysine <=> [Dihydrolipoyllysine-residue acetyltransferase] S-acetyldihydrolipoyllysine + Thiamin diphosphate (R03270, EC 1.2.4.1). Catalysed by pyruvate dehydrogenase E1 component: aceE.
Step 3: [Dihydrolipoyllysine-residue acetyltransferase] S-acetyldihydrolipoyllysine <=> Acetyl-CoA + Enzyme N6-(dihydrolipoyl)lysine. Acetyl-CoA + Enzyme N6-(dihydrolipoyl)lysine <=> CoA + [Dihydrolipoyllysine-residue acetyltransferase] S-acetyldihydrolipoyllysine (R02569, EC 2.3.1.12). Catalysed by pyruvate dehydrogenase E2 component (dihydrolipoyllysine-residue acetyltransferase): sucB (MCAN_22371).
* Alternative to steps 1-3: Pyruvate => Acetyl-CoA. Pyruvate + CoA + NAD+ <=> Acetyl-CoA + CO2 + NADH + H+ (R00209, EC 1.2.1.104). Catalysed by pyruvate dehydrogenase E1 component: aceE; dihydrolipoyl dehydrogenase: lpd (MCAN_04611); pyruvate dehydrogenase E2 component (dihydrolipoyllysine-residue acetyltransferase): sucB. Alternatively: 2 Reduced ferredoxin + Acetyl-CoA + CO2 + 2 H+ <=> 2 Oxidized ferredoxin + Pyruvate + CoA (R01196, EC 1.2.7.11). Catalysed by 2-oxoglutarate/2-oxoacid ferredoxin oxidoreductase subunit alpha: MCAN_24941; 2-oxoglutarate/2-oxoacid ferredoxin oxidoreductase subunit beta: MCAN_24931.
Step 4: Enzyme N6-(dihydrolipoyl)lysine <=> Enzyme N6-(lipoyl)lysine. Enzyme N6-(dihydrolipoyl)lysine + NAD+ <=> Enzyme N6-(lipoyl)lysine + NADH + H+ (R07618, EC 1.8.1.4). Catalysed by dihydrolipoyl dehydrogenase: lpd.

## Phosphate acetyltransferase-acetate kinase pathway, acetyl-CoA => acetate (module M00579, complete in this genome)
Step 1: Acetyl-CoA <=> Acetyl phosphate. Acetyl-CoA + Orthophosphate <=> CoA + Acetyl phosphate (R00230, EC 2.3.1.8). Catalysed by phosphate acetyltransferase: pta (MCAN_04061).
Step 2: Acetyl phosphate <=> Acetate. ATP + Acetate <=> ADP + Acetyl phosphate (R00315, EC 2.7.2.1). Catalysed by acetate kinase: ackA (MCAN_04071).

## Further reactions
* Pyruvate <=> Phosphoenolpyruvate. ATP + Pyruvate + Orthophosphate <=> AMP + Phosphoenolpyruvate + Diphosphate (R00206, EC 2.7.9.1). Catalysed by pyruvate, orthophosphate dikinase: ppdK (MCAN_11361).
* Oxaloacetate <=> (S)-Malate. (S)-Malate + NAD+ <=> Oxaloacetate + NADH + H+ (R00342, EC 1.1.1.37). Catalysed by malate dehydrogenase: mdh (MCAN_12541).
* Phosphoenolpyruvate => Pyruvate. ATP + Pyruvate <=> ADP + Phosphoenolpyruvate (R00200, EC 2.7.1.40). Catalysed by pyruvate kinase: pykA (MCAN_16251).
* Acetyl phosphate => Acetate. Acetyl phosphate + H2O <=> Acetate + Orthophosphate (R00317, EC 3.6.1.7). Catalysed by acylphosphatase: acyP (MCAN_29441).
* Acetate <=> Acetyl adenylate. ATP + Acetate <=> Diphosphate + Acetyl adenylate (R00316, EC 6.2.1.1). Catalysed by acetyl-CoA synthetase: acs (MCAN_36871).
* Acetyl adenylate <=> Acetyl-CoA. Acetyl adenylate + CoA <=> AMP + Acetyl-CoA (R00236, EC 6.2.1.1). Catalysed by acetyl-CoA synthetase: acs.
* Acetyl-CoA => Acetoacetyl-CoA. 2 Acetyl-CoA <=> CoA + Acetoacetyl-CoA (R00238, EC 2.3.1.16, 2.3.1.9). Catalysed by acetyl-CoA C-acetyltransferase: fadA2 (MCAN_02501), fadA (MCAN_08611), MCAN_09141, fadA3 (MCAN_10801), fadA4 (MCAN_13411), MCAN_18821, ltp3 (MCAN_35341), fadA5 (MCAN_35571), fadA6 (MCAN_35671).
* Acetyl-CoA => (S)-Malate. (S)-Malate + CoA <=> Acetyl-CoA + H2O + Glyoxylate (R00472, EC 2.3.3.9). Catalysed by malate synthase: glcB (MCAN_18521).
* (S)-Malate <=> Pyruvate. (S)-Malate + NAD+ <=> Pyruvate + CO2 + NADH + H+ (R00214, EC 1.1.1.38). Catalysed by malate dehydrogenase (oxaloacetate-decarboxylating): mez (MCAN_23641).
* Pyruvate => Oxaloacetate. ATP + Pyruvate + HCO3- <=> ADP + Orthophosphate + Oxaloacetate (R00344, EC 6.4.1.1). Catalysed by pyruvate carboxylase: pca (MCAN_29891).
* Acetyl-CoA => Malonyl-CoA. ATP + Acetyl-CoA + HCO3- <=> ADP + Orthophosphate + Malonyl-CoA (R00742, EC 6.4.1.2). Catalysed by acetyl-CoA carboxylase biotin carboxyl carrier protein: TB7.3 (MCAN_32381); acetyl-CoA/propionyl-CoA/long-chain acyl-CoA carboxylase, biotin carboxylase, biotin carboxyl carrier protein: accA3 (MCAN_33081); acetyl-CoA/propionyl-CoA carboxylase carboxyl transferase subunit: accD6 (MCAN_22691).
* Acetyl-CoA => alpha-Isopropylmalate. alpha-Isopropylmalate + CoA <=> Acetyl-CoA + 3-Methyl-2-oxobutanoic acid + H2O (R01213, EC 2.3.3.13). Catalysed by 2-isopropylmalate synthase: leuA (MCAN_37321).
* Phosphoenolpyruvate => Pyruvate. Nucleoside triphosphate + Pyruvate <=> NDP + Phosphoenolpyruvate (R02320, EC 2.7.1.40). Catalysed by pyruvate kinase: pykA.
* Oxaloacetate <=> Phosphoenolpyruvate. GTP + Oxaloacetate <=> GDP + Phosphoenolpyruvate + CO2 (R00431, EC 4.1.1.32). Catalysed by phosphoenolpyruvate carboxykinase (GTP): pckA (MCAN_02171).
* Oxaloacetate <=> Phosphoenolpyruvate. ITP + Oxaloacetate <=> IDP + Phosphoenolpyruvate + CO2 (R00726, EC 4.1.1.32). Catalysed by phosphoenolpyruvate carboxykinase (GTP): pckA.
* (S)-Malate <=> Fumarate. (S)-Malate <=> Fumarate + H2O (R01082, EC 4.2.1.2). Catalysed by fumarate hydratase, class II: fum (MCAN_11071).
* Fumarate => Succinate. Quinone + Succinate <=> Hydroquinone + Fumarate (R02164, EC 1.3.5.1). Catalysed by succinate dehydrogenase flavoprotein subunit: frdA (MCAN_15741); succinate dehydrogenase iron-sulfur subunit: frdB (MCAN_15751); succinate dehydrogenase subunit C: frdC (MCAN_15761); succinate dehydrogenase subunit D: frdD (MCAN_15771).
* (S)-Malate <=> Oxaloacetate. (S)-Malate + FAD <=> Oxaloacetate + FADH2 (R01257, EC 1.1.5.4). Catalysed by malate dehydrogenase (quinone): mqo (MCAN_28741).
* (S)-Lactate => Pyruvate. (S)-Lactate + 2 Ferricytochrome c <=> Pyruvate + 2 Ferrocytochrome c + 2 H+ (R00196, EC 1.1.2.3). Catalysed by L-lactate dehydrogenase (cytochrome): lldD2 (MCAN_18871).
* Ethanol <=> Acetaldehyde. Ethanol + NADP+ <=> Acetaldehyde + NADPH + H+ (R00746, EC 1.1.1.2). Catalysed by alcohol dehydrogenase (NADP+): adhC (MCAN_30701).
* Acetaldehyde <=> Acetyl-CoA. Acetaldehyde + CoA + NAD+ <=> Acetyl-CoA + NADH + H+ (R00228, EC 1.2.1.10). Catalysed by acetaldehyde dehydrogenase: MCAN_35461.
* Acetaldehyde <=> Acetate. Acetaldehyde + NAD+ + H2O <=> Acetate + NADH + H+ (R00710, EC 1.2.1.3). Catalysed by aldehyde dehydrogenase (NAD+): MCAN_01501, MCAN_02291, aldA (MCAN_07721).
* Acetaldehyde <=> Acetate. Acetaldehyde + NADP+ + H2O <=> Acetate + NADPH + H+ (R00711, EC 1.2.1.-). Catalysed by aldehyde dehydrogenase: MCAN_04571.
* Ethanol <=> Acetaldehyde. Ethanol + NAD+ <=> Acetaldehyde + NADH + H+ (R00754, EC 1.1.1.1). Catalysed by alcohol dehydrogenase: adhE1 (MCAN_01681), adh (MCAN_15531); S-(hydroxymethyl)glutathione dehydrogenase / alcohol dehydrogenase: adhB (MCAN_07651); alcohol dehydrogenase, propanol-preferring: adhA (MCAN_18771).
* (R)-S-Lactoylglutathione => (R)-Lactate. (R)-S-Lactoylglutathione + H2O <=> Glutathione + (R)-Lactate (R01736, EC 3.1.2.6). Catalysed by hydroxyacylglutathione hydrolase: MCAN_26231.

## Modules complete in this genome
* Phosphate acetyltransferase-acetate kinase pathway, acetyl-CoA => acetate (M00579)
* Pyruvate oxidation, pyruvate => acetyl-CoA (M00307)
